dTDP-L-rhamnose biosynthesis in an organism or community that the file does not name
Subsystem of MAGs_co_1366 (ParkinsonLab/ChickenGIT_modeling), a genome-scale metabolic model of an organism or community that the file does not name. It holds 7 reactions and 4 genes.

1. alpha-D-Glucose 1-phosphate 1,6-phosphomutase (rxn00704_c0), EC 5.4.2.2, 2.7.5.1
   Glucose-1-phosphate <=> D-glucose-6-phosphate  (cytosol)
   Genes: MAGs_co_1366_fna28_7906_6290

2. D-Ribose 1,5-phosphomutase (rxn00778_c0), EC 5.4.2.2, 2.7.5.1
   Ribose 1-phosphate <=> ribose-5-phosphate  (cytosol)
   Genes: MAGs_co_1366_fna28_7906_6290 or MAGs_co_1366_fna36_9782_10969

3. dTTP:alpha-D-glucose-1-phosphate thymidylyltransferase (rxn01675_c0), EC 2.7.7.24
   Glucose-1-phosphate + TTP <=> PPi + dTDPglucose  (cytosol)
   Genes: MAGs_co_1366_fna53_8566_9432

4. dTDPglucose 4,6-hydro-lyase (rxn01997_c0), EC 4.2.1.46
   dTDPglucose => H2O + dTDP-4-oxo-6-deoxy-D-glucose  (cytosol)
   Genes: MAGs_co_1366_fna73_3641_4651

5. alpha-D-Hexose 1-phosphate 1,6-phosphomutase (rxn02379_c0), EC 5.4.2.2, 2.7.5.1
   alpha-D-Hexose 1-phosphate <=> alpha-D-Hexose 6-phosphate  (cytosol)
   Genes: MAGs_co_1366_fna28_7906_6290

6. alpha-D-glucose 1,6-phosphomutase (rxn12204_c0), EC 5.4.2.2, 2.7.5.1
   Glucose-1-phosphate <=> beta-D-Glucose 6-phosphate  (cytosol)
   Genes: MAGs_co_1366_fna28_7906_6290

7. D-Ribose 1,5-phosphomutase (rxn15115_c0), EC 5.4.2.2, 2.7.5.1
   Ribose 1-phosphate <=> alpha-D-Ribose 5-phosphate  (cytosol)
   Genes: MAGs_co_1366_fna28_7906_6290 or MAGs_co_1366_fna36_9782_10969